iPN730_U (itsamit/Lachancea-kluyveri): Transport
Organism: an organism or community that the file does not name
26 reactions and 14 genes.
The model file names no subsystems; reactions are grouped by the subsystem or pathway that their identifiers have in BiGG, VMH, KEGG or MetaCyc, so a group may be only a fragment of its pathway.

reaction | equation | compartment | EC | gene rule | PMID
L aspartate reversible transport via proton symport | L_Aspartate [extra_organism] + H plus [extra_organism] <=> L_Aspartate [cytosol] + H plus [cytosol] | several | - | G_PCCGCIGL_02514 [PCCGCIGL_02514] or G_PCCGCIGL_06394 [PCCGCIGL_06394] or G_PCCGCIGL_02805 [PCCGCIGL_02805] | -
L asparagine reversible transport via proton symport | L_Asparagine [extra_organism] + H plus [extra_organism] <=> L_Asparagine [cytosol] + H plus [cytosol] | several | - | G_PCCGCIGL_06394 [PCCGCIGL_06394] or G_PCCGCIGL_02805 [PCCGCIGL_02805] or G_PCCGCIGL_01675 [PCCGCIGL_01675] | -
L tryptophan reversible transport via proton symport | L_Tryptophan [extra_organism] + H plus [extra_organism] <=> L_Tryptophan [cytosol] + H plus [cytosol] | several | - | G_PCCGCIGL_02704 [PCCGCIGL_02704] or G_PCCGCIGL_02701 [PCCGCIGL_02701] or G_PCCGCIGL_02805 [PCCGCIGL_02805] | -
L phenylalanine reversible transport via proton symport | L_Phenylalanine [extra_organism] + H plus [extra_organism] <=> L_Phenylalanine [cytosol] + H plus [cytosol] | several | - | G_PCCGCIGL_02704 [PCCGCIGL_02704] or G_PCCGCIGL_02805 [PCCGCIGL_02805] or G_PCCGCIGL_01675 [PCCGCIGL_01675] | -
L tyrosine reversible transport via proton symport | L_Tyrosine [extra_organism] + H plus [extra_organism] <=> L_Tyrosine [cytosol] + H plus [cytosol] | several | - | G_PCCGCIGL_02704 [PCCGCIGL_02704] or G_PCCGCIGL_02701 [PCCGCIGL_02701] or G_PCCGCIGL_02805 [PCCGCIGL_02805] or G_PCCGCIGL_01675 [PCCGCIGL_01675] | -
L glutamate transport via proton symport reversible | L_Glutamate [extra_organism] + H plus [extra_organism] <=> L_Glutamate [cytosol] + H plus [cytosol] | several | - | G_PCCGCIGL_02514 [PCCGCIGL_02514] or G_PCCGCIGL_06394 [PCCGCIGL_06394] or G_PCCGCIGL_06628 [PCCGCIGL_06628] or G_PCCGCIGL_02805 [PCCGCIGL_02805] or G_PCCGCIGL_01675 [PCCGCIGL_01675] | -
L valine reversible transport via proton symport | L_Valine [extra_organism] + H plus [extra_organism] <=> L_Valine [cytosol] + H plus [cytosol] | several | - | G_PCCGCIGL_02704 [PCCGCIGL_02704] or G_PCCGCIGL_02701 [PCCGCIGL_02701] or G_PCCGCIGL_02805 [PCCGCIGL_02805] or G_PCCGCIGL_01675 [PCCGCIGL_01675] | -
L isoleucine reversible transport via proton symport | L_Isoleucine [extra_organism] + H plus [extra_organism] <=> L_Isoleucine [cytosol] + H plus [cytosol] | several | - | G_PCCGCIGL_02704 [PCCGCIGL_02704] or G_PCCGCIGL_02701 [PCCGCIGL_02701] or G_PCCGCIGL_02805 [PCCGCIGL_02805] or G_PCCGCIGL_01675 [PCCGCIGL_01675] | -
L threonine reversible transport via proton symport | L_Threonine [extra_organism] + H plus [extra_organism] <=> L_Threonine [cytosol] + H plus [cytosol] | several | - | G_PCCGCIGL_02701 [PCCGCIGL_02701] or G_PCCGCIGL_02805 [PCCGCIGL_02805] or G_PCCGCIGL_01675 [PCCGCIGL_01675] | -
L leucine reversible transport via proton symport | L_Leucine [extra_organism] + H plus [extra_organism] <=> L_Leucine [cytosol] + H plus [cytosol] | several | - | G_PCCGCIGL_02704 [PCCGCIGL_02704] or G_PCCGCIGL_02701 [PCCGCIGL_02701] or G_PCCGCIGL_02805 [PCCGCIGL_02805] or G_PCCGCIGL_01675 [PCCGCIGL_01675] | -
L serine reversible transport via proton symport | L_Serine [extra_organism] + H plus [extra_organism] <=> L_Serine [cytosol] + H plus [cytosol] | several | - | G_PCCGCIGL_02514 [PCCGCIGL_02514] or G_PCCGCIGL_06394 [PCCGCIGL_06394] or G_PCCGCIGL_02805 [PCCGCIGL_02805] or G_PCCGCIGL_01675 [PCCGCIGL_01675] | -
inositol transport in via proton symport | L_Inositol [extra_organism] + H plus [extra_organism] => L_Inositol [cytosol] + H plus [cytosol] | several | - | G_PCCGCIGL_02207 [PCCGCIGL_02207] or G_PCCGCIGL_02207 [PCCGCIGL_02207] | -
D galactose transport in via proton symport | Galactose [extra_organism] + H plus [extra_organism] => Galactose [cytosol] + H plus [cytosol] | several | - | G_PCCGCIGL_01508 [PCCGCIGL_01508] or G_PCCGCIGL_06628 [PCCGCIGL_06628] or G_PCCGCIGL_02106 [PCCGCIGL_02106] | -
adenosine transport in via proton symport | Adenosine [extra_organism] + H plus [extra_organism] => Adenosine [cytosol] + H plus [cytosol] | several | - | G_PCCGCIGL_01363 [PCCGCIGL_01363] | -
cytidine transport in via proton symport | Cytidine [extra_organism] + H plus [extra_organism] => Cytidine [cytosol] + H plus [cytosol] | several | - | G_PCCGCIGL_01363 [PCCGCIGL_01363] | -
uracil transport in via proton symport | Uracil [extra_organism] + H plus [extra_organism] => Uracil [cytosol] + H plus [cytosol] | several | - | G_PCCGCIGL_02371 [PCCGCIGL_02371] | -
cytosine transport in via proton symport | Cytosine [extra_organism] + H plus [extra_organism] => Cytosine [cytosol] + H plus [cytosol] | several | - | G_PCCGCIGL_04968 [PCCGCIGL_04968] or G_PCCGCIGL_08193 [PCCGCIGL_08193] | -
Mannan transport via proton symport | H plus [extra_organism] + Mannan [extra_organism] => Mannan [cytosol] + H plus [cytosol] | several | - | unknown gene | -
Acyl Coenzyme A transport | Acyl CoA [extra_organism] <=> Acyl CoA [cytosol] | several | - | unknown gene | -
CoA transporter | CoA [cytosol] => CoA [extra_organism] | several | - | unknown gene | -
riboflavin transport in via proton symport | Riboflavin [extra_organism] + H plus [extra_organism] => Riboflavin [cytosol] + H plus [cytosol] | several | - | unknown gene | -
Ammonium transporter Cytosol-Mitochondria | NH4 plus [cytosol] <=> Ammonia [mitochondria] | several | - | - | -
Isobutanol Export | Isobutyl_alcohol [cytosol] <=> Isobutyl_alcohol [extra_organism] | several | - | - | -
Ethanol Export | Ethanol [cytosol] <=> Ethanol [extra_organism] | several | - | - | -
Ethyl Acetate export | Ethyl Acetate [cytosol] <=> Ethyl Acetate [extra_organism] | several | - | - | -
3Hydroxypropionate exchange | 3-Hydroxypropionate [cytosol] <=> 3Hydroxypropionate_extracellular [extra_organism] | several | - | - | -

Genes: G_PCCGCIGL_02514, G_PCCGCIGL_06394, G_PCCGCIGL_02805, G_PCCGCIGL_01675, G_PCCGCIGL_02704, G_PCCGCIGL_02701, G_PCCGCIGL_02207, G_PCCGCIGL_01508, G_PCCGCIGL_06628, G_PCCGCIGL_02106, G_PCCGCIGL_01363, G_PCCGCIGL_02371, G_PCCGCIGL_04968, G_PCCGCIGL_08193